One subsystem of AGORA2 Streptococcus pneumoniae GA17457, a genome-scale metabolic model of Streptococcus pneumoniae GA17457, version 2.01: 9 reactions and 1 gene.

- Glyceraldehyde 3-phosphate + H+ + Pyruvate -> CO2 + 1-deoxy-D-xylulose 5-phosphate in the cytosol. 1-deoxy-D-xylulose 5-phosphate synthase (EC 4.1.3.37), no gene assigned.
- 1-deoxy-D-xylulose 5-phosphate + H+ + NADPH -> 2-C-methyl-D-erythritol 4-phosphate + NADP+ in the cytosol. 1-deoxy-D-xylulose reductoisomerase (EC 1.1.1.267), no gene assigned.
- 2-C-methyl-D-erythritol 4-phosphate + CTP + H+ -> 4-(cytidine 5-diphospho)-2-C-methyl-D-erythritol + Diphosphate in the cytosol. 2-C-methyl-D-erythritol 4-phosphate cytidylyltransferase (EC 2.7.7.60), encoded by SPAR46_RS09555.
- 4-(cytidine 5-diphospho)-2-C-methyl-D-erythritol + ATP -> 2-phospho-4-(cytidine 5-diphospho)-2-C-methyl-D-erythritol + ADP + H+ in the cytosol. 4-(cytidine 5-diphospho)-2-C-methyl-D-erythritol kinase (EC 2.7.1.148), no gene assigned.
- 2-phospho-4-(cytidine 5-diphospho)-2-C-methyl-D-erythritol -> 2-C-methyl-D-erythritol 2,4-cyclodiphosphate + CMP in the cytosol. 2-C-methyl-D-erythritol 2,4-cyclodiphosphate synthase (EC 4.6.1.12), no gene assigned.
- 2-C-methyl-D-erythritol 2,4-cyclodiphosphate + NADH -> 1-hydroxy-2-methyl-2-(E)-butenyl 4-diphosphate + H2O + NAD+ in the cytosol. 2C-methyl-D-erythritol 2,4 cyclodiphosphate dehydratase (EC 1.17.7.1), no gene assigned.
- 1-hydroxy-2-methyl-2-(E)-butenyl 4-diphosphate + H+ + NADH -> Dimethylallyl diphosphate + H2O + NAD+ in the cytosol. 1-hydroxy-2-methyl-2-(E)-butenyl 4-diphosphate reductase (dmpp) (EC 1.17.1.2), no gene assigned.
- Farnesyl diphosphate + 4 Isopentenyl diphosphate -> all-trans-Heptaprenyl diphosphate + 4 Diphosphate in the cytosol. prenyl transferase (EC 2.5.1.30), no gene assigned.
- all-trans-Heptaprenyl diphosphate + Isopentenyl diphosphate -> all-trans-Octaprenyl diphosphate + Diphosphate in the cytosol. all-trans-Heptaprenyltransferase (EC 2.5.1.90), no gene assigned.

Subsystem: Terpenoid backbone biosynthesis